Pathway: Cationic antimicrobial peptide (CAMP) resistance - Campylobacter coli 15-537360
KEGG pathway ccq01503
Organism: Campylobacter coli 15-537360 (Prokaryotes > Bacteria > Campylobacterota > Campylobacter)
Derived from the reference map by orthology, which does not show that the pathway is active here.
Class: Human Diseases > Drug resistance: antimicrobial

Interactions and regulation (reference wiring, genes placed by orthology)
cmeE/N149_0364 [acrA] binds cmeB/cmeF.
The complex of cmeE/N149_0364 [acrA] + cmeB/cmeF binds cmeD.
lpxA activates KDO2-lipid A.

Genes
N149_0248: phosphoethanolamine--lipid [K03760; EC 2.7.8.43]
N149_0563: N-acetylmuramoyl-L-alanine amidase [K01448; EC 3.5.1.28]
N149_1180: Do family serine endopeptidase [K04771; EC 3.4.21.107]
N149_0364: efflux RND transporter periplasmic adaptor subunit [K03585]
cmeE (N149_0967): multidrug efflux RND transporter periplasmic adaptor subunit CmeE [K03585]
cmeB (N149_0363): multidrug efflux RND transporter permease subunit CmeB [K18138]
cmeF (N149_0968): multidrug efflux RND transporter permease subunit CmeF [K18138]
cmeD (N149_0966): multidrug efflux RND transporter outer membrane subunit CmeD [K12340]
lpxA (N149_0263): acyl-ACP--UDP-N-acetylglucosamine O-acyltransferase [K00677; EC 2.3.1.129]
